One subsystem of ecoli_k12_genome (kshitijtandon/fisabio-gapseq-workshop), a genome-scale metabolic model of an organism or community that the file does not name: 96 reactions and 12 genes.

- ATP + CoA + Butyrate -> PPi + H+ + AMP + Butyryl-CoA in the cytosol. Butanoate:CoA ligase (AMP-forming) (EC 6.2.1.2, 6.2.1.3), encoded by NP_414579.4 or NP_416319.1.
- ATP + CoA + Palmitate -> PPi + H+ + AMP + Palmitoyl-CoA in the cytosol. Palmitate:CoA ligase (AMP-forming) (EC 6.2.1.2, 6.2.1.3), encoded by NP_414579.4 or NP_416319.1.
- ATP + CoA + fa1 -> PPi + AMP + fa1coa in the cytosol. FACOAL140(ISO) (EC 6.2.1.2, 6.2.1.3), encoded by NP_414579.4 or NP_416319.1.
- ATP + CoA + fa4 -> PPi + AMP + fa4coa in the cytosol. FACOAL150(anteiso) (EC 6.2.1.2, 6.2.1.3), encoded by NP_414579.4 or NP_416319.1.
- ATP + CoA + fa3 -> PPi + AMP + fa3coa in the cytosol. FACOAL150(ISO) (EC 6.2.1.2, 6.2.1.3), encoded by NP_414579.4 or NP_416319.1.
- ATP + CoA + fa6 -> PPi + AMP + fa6coa in the cytosol. FACOAL160(ISO) (EC 6.2.1.2, 6.2.1.3), encoded by NP_414579.4 or NP_416319.1.
- ATP + CoA + fa12 -> PPi + AMP + fa12coa in the cytosol. FACOAL170(anteiso) (EC 6.2.1.2, 6.2.1.3), encoded by NP_414579.4 or NP_416319.1.
- ATP + CoA + fa11 -> PPi + AMP + fa11coa in the cytosol. FACOAL170(ISO) (EC 6.2.1.2, 6.2.1.3), encoded by NP_414579.4 or NP_416319.1.
- H+ + NADH + (2E)-Dodecenoyl-[acp] -> NAD + Dodecanoyl-ACP in the cytosol. Dodecanoyl-[acyl-carrier protein]:malonyl-CoA C-acyltransferase(decarboxylating, oxoacyl- and enoyl-reducing) (EC 1.3.1.9), encoded by NP_414579.4 or NP_415804.1 or NP_416216.5 or NP_416319.1.
- H+ + Dodecanoyl-ACP + Malonyl-acyl-carrierprotein- -> CO2 + 3-oxotetradecanoyl-acp + ACP in the cytosol. dodecanoyl-[acyl-carrier-protein]:malonyl-[acyl-carrier-protein] C-acyltransferase (decarboxylating) (EC 2.3.1.180), encoded by NP_414579.4 or NP_415609.1 or NP_415613.1 or NP_416216.5 or NP_416319.1 or NP_416826.1.
- NADP + HMA <-> H+ + NADPH + 3-oxotetradecanoyl-acp in the cytosol. (3R)-3-Hydroxytetradecanoyl-[acyl-carrier-protein]:NADP+ oxidoreductase (EC 1.1.1.100), encoded by NP_414579.4 or NP_415611.1 or NP_416216.5 or NP_416319.1.
- H2O + Dodecanoyl-ACP -> H+ + ACP + ddca in the cytosol. Dodecanoyl-[acyl-carrier-protein] hydrolase (EC 3.1.2.14), encoded by NP_415027.1 or NP_417926.1.
- ATP + CoA + ddca -> PPi + H+ + AMP + Lauroyl-CoA in the cytosol. acyl-coenzyme A ligase (EC 6.2.1.2, 6.2.1.3), encoded by NP_414579.4 or NP_416319.1.
- (R)-3-Hydroxybutanoyl-[acyl-carrier protein] -> H2O + But-2-enoyl-[acyl-carrier protein] in the cytosol. (3R)-3-Hydroxybutanoyl-[acyl-carrier-protein] hydro-lyase (EC 4.2.1.59, 4.2.1.58, 4.2.1.60, 4.2.1.61), encoded by NP_414722.1 or NP_415474.1.
- H+ + NADH + But-2-enoyl-[acyl-carrier protein] -> NAD + Butyryl-ACP in the cytosol. Butyryl-[acyl-carrier protein]:malonyl-CoA C-acyltransferase(decarboxylating, oxoacyl- and enoyl-reducing) (EC 1.3.1.9), encoded by NP_414579.4 or NP_415804.1 or NP_416216.5 or NP_416319.1.
- H+ + Butyryl-ACP + Malonyl-acyl-carrierprotein- -> CO2 + 3-Oxohexanoyl-[acp] + ACP in the cytosol. butyryl-[acyl-carrier protein]:malonyl-[acyl-carrier-protein] C-acyltransferase (decarboxylating) (EC 2.3.1.180), encoded by NP_414579.4 or NP_415609.1 or NP_415613.1 or NP_416216.5 or NP_416319.1 or NP_416826.1.
- NADP + D-3-Hydroxyhexanoyl-[acp] <-> H+ + NADPH + 3-Oxohexanoyl-[acp] in the cytosol. (3R)-3-Hydroxyhexanoyl-[acyl-carrier-protein]:NADP+ oxidoreductase (EC 1.1.1.100), encoded by NP_414579.4 or NP_415611.1 or NP_416216.5 or NP_416319.1.
- (R)-3-Hydroxyacyl-[acyl-carrier protein] <-> H2O + But-2-enoyl-[acyl-carrier protein] in the cytosol. 3-hydroxyacyl-[acyl-carrier-protein] dehydratase (n-C4:0) (EC 4.2.1.59, 4.2.1.58, 4.2.1.60, 4.2.1.61), encoded by NP_414722.1 or NP_415474.1.
- D-3-Hydroxyhexanoyl-[acp] <-> H2O + (2E)-Hexenoyl-[acp] in the cytosol. (3R)-3-Hydroxybutanoyl-[acyl-carrier-protein] hydro-lyase (EC 4.2.1.59, 4.2.1.58, 4.2.1.60, 4.2.1.61), encoded by NP_414579.4 or NP_414722.1 or NP_415474.1 or NP_416216.5 or NP_416319.1.
- H+ + NADH + (2E)-Hexenoyl-[acp] -> NAD + Hexanoyl-ACP in the cytosol. Hexanoyl-[acyl-carrier protein]:malonyl-CoA C-acyltransferase(decarboxylating, oxoacyl- and enoyl-reducing) (EC 1.3.1.9), encoded by NP_414579.4 or NP_415804.1 or NP_416216.5 or NP_416319.1.
- H+ + Hexanoyl-ACP + Malonyl-acyl-carrierprotein- -> CO2 + 3-oxooctanoyl-acp + ACP in the cytosol. hexanoyl-[acyl-carrier protein]:malonyl-[acyl-carrier-protein] C-acyltransferase (decarboxylating) (EC 2.3.1.180), encoded by NP_414579.4 or NP_415609.1 or NP_415613.1 or NP_416216.5 or NP_416319.1 or NP_416826.1.
- NADP + (R)-3-Hydroxyoctanoyl-[acyl-carrier protein] <-> H+ + NADPH + 3-oxooctanoyl-acp in the cytosol. (3R)-3-Hydroxyoctanoyl-[acyl-carrier-protein]:NADP+ oxidoreductase (EC 1.1.1.100), encoded by NP_414579.4 or NP_415611.1 or NP_416216.5 or NP_416319.1.
- R-3-hydroxypalmitoyl-acyl-carrierprotein- <-> H2O + (2E)-Hexadecenoyl-[acp] in the cytosol. (3R)-3-Hydroxypalmitoyl-[acyl-carrier-protein] hydro-lyase (EC 4.2.1.59, 4.2.1.58, 4.2.1.60, 4.2.1.61), encoded by NP_414579.4 or NP_414722.1 or NP_415474.1 or NP_416216.5 or NP_416319.1.
- H+ + NADH + (2E)-Hexadecenoyl-[acp] -> NAD + hexadecanoyl-acp in the cytosol. Hexadecanoyl-[acyl-carrier protein]:malonyl-CoA C-acyltransferase(decarboxylating, oxoacyl- and enoyl-reducing) (EC 1.3.1.9), encoded by NP_414579.4 or NP_415804.1 or NP_416216.5 or NP_416319.1.
- H+ + NADH + (2E)-Hexadecenoyl-[acp] -> NAD + Palmitoyl-ACP in the cytosol. trans hexadecenoyl-[acp] reductase (EC 1.3.1.9), encoded by NP_415804.1.
- H+ + Malonyl-acyl-carrierprotein- + Palmitoyl-ACP -> CO2 + ACP + 3-Oxooctadecanoyl-[acyl-carrier protein] in the cytosol. 3-oxoacyl-[acyl-carrier-protein] synthase (n-C18:0) (EC 2.3.1.41), encoded by NP_415613.1 or NP_416826.1.
- H+ + NADPH + 3-Oxooctadecanoyl-[acyl-carrier protein] <-> NADP + R-3-Hydroxyoctadecanoyl-acyl-carrierprotein- in the cytosol. 3-oxoacyl-[acyl-carrier-protein] reductase (n-C18:0) (EC 1.1.1.100), encoded by NP_415611.1.
- R-3-Hydroxyoctadecanoyl-acyl-carrierprotein- -> H2O + trans-octadec-2-enoyl-[acyl-carrier protein] in the cytosol. 3-hydroxyacyl-[acyl-carrier-protein] dehydratase (n-C18:0) (EC 4.2.1.59, 4.2.1.58, 4.2.1.60, 4.2.1.61), encoded by NP_414722.1 or NP_415474.1.
- (R)-3-Hydroxyoctanoyl-[acyl-carrier protein] -> H2O + (2E)-Octenoyl-[acp] in the cytosol. (3R)-3-Hydroxybutanoyl-[acyl-carrier-protein] hydro-lyase (EC 4.2.1.59, 4.2.1.58, 4.2.1.60, 4.2.1.61), encoded by NP_414579.4 or NP_414722.1 or NP_415474.1 or NP_416216.5 or NP_416319.1.
- H+ + NADH + (2E)-Octenoyl-[acp] -> NAD + Octanoyl-ACP in the cytosol. Octanoyl-[acyl-carrier protein]:malonyl-CoA C-acyltransferase(decarboxylating, oxoacyl- and enoyl-reducing) (EC 1.3.1.9), encoded by NP_414579.4 or NP_415804.1 or NP_416216.5 or NP_416319.1.
- H+ + Octanoyl-ACP + Malonyl-acyl-carrierprotein- -> CO2 + 3-oxodecanoyl-acp + ACP in the cytosol. Octanoyl-[acyl-carrier protein]:malonyl-[acyl-carrier-protein] C-acyltransferase (decarboxylating) (EC 2.3.1.180), encoded by NP_414579.4 or NP_415609.1 or NP_415613.1 or NP_416216.5 or NP_416319.1 or NP_416826.1.
- H+ + NADPH + 3-oxodecanoyl-acp -> NADP + (R)-3-Hydroxydecanoyl-[acyl-carrier protein] in the cytosol. (3R)-3-Hydroxydecanoyl-[acyl-carrier-protein]:NADP+ oxidoreductase (EC 1.1.1.100), encoded by NP_414579.4 or NP_415611.1 or NP_416216.5 or NP_416319.1.
- (R)-3-Hydroxydecanoyl-[acyl-carrier protein] <-> H2O + (2E)-Decenoyl-[acp] in the cytosol. (3R)-3-Hydroxybutanoyl-[acyl-carrier-protein] hydro-lyase (EC 4.2.1.59, 4.2.1.58, 4.2.1.60, 4.2.1.61), encoded by NP_414579.4 or NP_414722.1 or NP_415474.1 or NP_416216.5 or NP_416319.1.
- H+ + NADH + (2E)-Decenoyl-[acp] -> NAD + Decanoyl-ACP in the cytosol. Decanoyl-[acyl-carrier protein]:malonyl-CoA C-acyltransferase(decarboxylating, oxoacyl- and enoyl-reducing) (EC 1.3.1.9), encoded by NP_414579.4 or NP_415804.1 or NP_416216.5 or NP_416319.1.
- H+ + Decanoyl-ACP + Malonyl-acyl-carrierprotein- -> CO2 + 3-oxododecanoyl-acp + ACP in the cytosol. Decanoyl-[acyl-carrier protein]:malonyl-[acyl-carrier-protein] C-acyltransferase (decarboxylating) (EC 2.3.1.180), encoded by NP_414579.4 or NP_415609.1 or NP_415613.1 or NP_416216.5 or NP_416319.1 or NP_416826.1.
- NADP + D-3-Hydroxydodecanoyl-[acp] <-> H+ + NADPH + 3-oxododecanoyl-acp in the cytosol. (3R)-3-Hydroxydodecanoyl-[acyl-carrier-protein]:NADP+ oxidoreductase (EC 1.1.1.100), encoded by NP_414579.4 or NP_415611.1 or NP_416216.5 or NP_416319.1.
- H2O + Decanoyl-ACP -> H+ + ACP + Decanoate in the cytosol. fatty-acyl-ACP hydrolase (EC 3.1.2.14), encoded by NP_415027.1.
- ATP + CoA + Decanoate -> PPi + H+ + AMP + Decanoyl-CoA in the cytosol. fatty-acid--CoA ligase (decanoate), peroxisomal (EC 6.2.1.2, 6.2.1.3), encoded by NP_414579.4 or NP_416319.1.
- H2O + Octanoyl-ACP -> H+ + ACP + octanoate in the cytosol. fatty-acyl-ACP hydrolase (EC 3.1.2.14), encoded by NP_415027.1.
- ATP + CoA + octanoate -> PPi + H+ + AMP + Octanoyl-CoA in the cytosol. octanoyl-CoA ligase (EC 6.2.1.2, 6.2.1.3), encoded by NP_414579.4 or NP_416319.1.
- HMA <-> H2O + (2E)-Tetradecenoyl-[acp] in the cytosol. (3R)-3-Hydroxypalmitoyl-[acyl-carrier-protein] hydro-lyase (EC 4.2.1.59, 4.2.1.58, 4.2.1.60, 4.2.1.61), encoded by NP_414579.4 or NP_414722.1 or NP_415474.1 or NP_416216.5 or NP_416319.1.
- H+ + NADH + (2E)-Tetradecenoyl-[acp] -> NAD + Myristoyl-ACP in the cytosol. Tetradecanoyl-[acyl-carrier protein]:malonyl-CoA C-acyltransferase(decarboxylating, oxoacyl- and enoyl-reducing) (EC 1.3.1.9), encoded by NP_414579.4 or NP_415804.1 or NP_416216.5 or NP_416319.1.
- H+ + Myristoyl-ACP + Malonyl-acyl-carrierprotein- -> CO2 + 3-oxohexadecanoyl-acp + ACP in the cytosol. Tetradecanoyl-[acyl-carrier protein]:malonyl-[acyl-carrier-protein] C-acyltransferase (decarboxylating) (EC 2.3.1.180), encoded by NP_414579.4 or NP_415609.1 or NP_415613.1 or NP_416216.5 or NP_416319.1 or NP_416826.1.
- NADP + R-3-hydroxypalmitoyl-acyl-carrierprotein- <-> H+ + NADPH + 3-oxohexadecanoyl-acp in the cytosol. (3R)-3-Hydroxypalmitoyl-[acyl-carrier-protein]:NADP+ oxidoreductase (EC 1.1.1.100), encoded by NP_414579.4 or NP_415611.1 or NP_416216.5 or NP_416319.1.
- H2O + Myristoyl-ACP -> H+ + ACP + Myristic acid in the cytosol. fatty-acyl-ACP hydrolase (EC 3.1.2.14), encoded by NP_415027.1.
- ATP + CoA + Myristic acid -> PPi + H+ + AMP + Myristoyl-CoA in the cytosol. acyl-coenzyme A ligase (EC 6.2.1.2, 6.2.1.3), encoded by NP_414579.4 or NP_416319.1.
- NADP + (R)-3-Hydroxybutanoyl-[acyl-carrier protein] <-> H+ + NADPH + Acetoacetyl-ACP in the cytosol. (3R)-3-Hydroxybutanoyl-[acyl-carrier protein]:NADP+ oxidoreductase (EC 1.1.1.100), encoded by NP_414579.4 or NP_415611.1 or NP_416216.5 or NP_416319.1.
- H+ + NADH + trans-2,3-Dehydroacyl-[acyl-carrier protein] -> NAD + Acyl-[acyl-carrier protein] in the cytosol. acyl-[acyl-carrier-protein]:NAD+ oxidoreductase (EC 1.3.1.9), encoded by NP_415804.1.
- R-3-hydroxypalmitoyl-acyl-carrierprotein- <-> H2O + 2-Hexadecenoyl-[acyl-carrier protein] in the cytosol. (3R)-3-Hydroxypalmitoyl-[acyl-carrier protein] hydro-lyase (EC 4.2.1.59, 4.2.1.58, 4.2.1.60, 4.2.1.61), encoded by NP_414722.1 or NP_415474.1.
- H+ + NADH + (2E)-Octadecenoyl-[acp] -> NAD + Stearoyl-[acyl-carrier protein] in the cytosol. rxn07579 (EC 1.3.1.9), encoded by NP_415804.1.
- H2O + Stearoyl-[acyl-carrier protein] -> H+ + ACP + ocdca in the cytosol. RXN-9548 (EC 3.1.2.14), encoded by NP_415027.1.
- ATP + CoA + ocdca -> PPi + H+ + AMP + strcoa in the cytosol. acyl-coenzyme A ligase (EC 6.2.1.2, 6.2.1.3), encoded by NP_414579.4 or NP_416319.1.
- H+ + Malonyl-acyl-carrierprotein- + cis-dec-3-enoyl-[acyl-carrier protein] -> CO2 + ACP + 3-oxo-cis-dodec-5-enoyl-[acyl-carrier protein] in the cytosol. 3-oxoacyl-[acyl-carrier-protein] synthase (n-C12:1) (EC 2.3.1.41), encoded by NP_415613.1 or NP_416826.1.
- H+ + NADPH + 3-oxo-cis-dodec-5-enoyl-[acyl-carrier protein] <-> NADP + (R)-3-hydroxy-cis-dodec-5-enoyl-[acyl-carrier protein] in the cytosol. 3-oxoacyl-[acyl-carrier-protein] reductase (n-C12:1) (EC 1.1.1.100), encoded by NP_415611.1.
- (R)-3-hydroxy-cis-dodec-5-enoyl-[acyl-carrier protein] -> H2O + trans-3-cis-5-dodecenoyl-[acyl-carrier protein] in the cytosol. 3-hydroxyacyl-[acyl-carrier-protein] dehydratase (n-C12:1) (EC 4.2.1.59, 4.2.1.58, 4.2.1.60, 4.2.1.61), encoded by NP_414722.1 or NP_415474.1.
- H+ + NADH + trans-3-cis-5-dodecenoyl-[acyl-carrier protein] <-> NAD + cis-dodec-5-enoyl-[acyl-carrier protein] in the cytosol. enoyl-[acyl-carrier-protein] reductase (NADH) (n-C12:1) (EC 1.3.1.9), encoded by NP_415804.1.
- H+ + Malonyl-acyl-carrierprotein- + cis-dodec-5-enoyl-[acyl-carrier protein] -> CO2 + ACP + 3-oxo-cis-myristol-7-eoyl-[acyl-carrier protein] in the cytosol. 3-oxoacyl-[acyl-carrier-protein] synthase (n-C14:1) (EC 2.3.1.41), encoded by NP_415613.1 or NP_416826.1.
- H+ + NADPH + 3-oxo-cis-myristol-7-eoyl-[acyl-carrier protein] <-> NADP + (R)-3-hydroxy-cis-myristol-7-eoyl-[acyl-carrier protein] in the cytosol. 3-oxoacyl-[acyl-carrier-protein] reductase (n-C14:1) (EC 1.1.1.100), encoded by NP_415611.1.
- (R)-3-hydroxy-cis-myristol-7-eoyl-[acyl-carrier protein] -> H2O + trans-3-cis-7-myristoleoyl-[acyl-carrier protein] in the cytosol. 3-hydroxyacyl-[acyl-carrier-protein] dehydratase (n-C14:1) (EC 4.2.1.59, 4.2.1.58, 4.2.1.60, 4.2.1.61), encoded by NP_414722.1 or NP_415474.1.
- H+ + NADH + trans-3-cis-7-myristoleoyl-[acyl-carrier protein] <-> NAD + Tetradecenoyl-ACP in the cytosol. enoyl-[acyl-carrier-protein] reductase (NADH) (n-C14:1) (EC 1.3.1.9), encoded by NP_415804.1.
- H+ + Malonyl-acyl-carrierprotein- + Tetradecenoyl-ACP -> CO2 + ACP + 3-oxo-cis-palm-9-eoyl-[acyl-carrier protein] in the cytosol. 3-oxoacyl-[acyl-carrier-protein] synthase (n-C16:1) (EC 2.3.1.41), encoded by NP_415613.1 or NP_416826.1.
- H+ + NADPH + 3-oxo-cis-palm-9-eoyl-[acyl-carrier protein] <-> NADP + (R)-3-hydroxy-cis-palm-9-eoyl-[acyl-carrier protein] in the cytosol. 3-oxoacyl-[acyl-carrier-protein] reductase (n-C16:1) (EC 1.1.1.100), encoded by NP_415611.1.
- (R)-3-hydroxy-cis-palm-9-eoyl-[acyl-carrier protein] -> H2O + trans-3-cis-9-palmitoleoyl-[acyl-carrier protein] in the cytosol. 3-hydroxyacyl-[acyl-carrier-protein] dehydratase (n-C16:1) (EC 4.2.1.59, 4.2.1.58, 4.2.1.60, 4.2.1.61), encoded by NP_414722.1 or NP_415474.1.
- H+ + NADH + trans-3-cis-9-palmitoleoyl-[acyl-carrier protein] <-> NAD + Hexadecenoyl-ACP in the cytosol. enoyl-[acyl-carrier-protein] reductase (NADH) (n-C16:1) (EC 1.3.1.9), encoded by NP_415804.1.
- H+ + Malonyl-acyl-carrierprotein- + Hexadecenoyl-ACP -> CO2 + ACP + 3-oxo-cis-vacc-11-enoyl-[acyl-carrier protein] in the cytosol. 3-oxoacyl-[acyl-carrier-protein] synthase (n-C18:1) (EC 2.3.1.41), encoded by NP_415613.1 or NP_416826.1.
- H+ + NADPH + 3-oxo-cis-vacc-11-enoyl-[acyl-carrier protein] <-> NADP + (R)-3-hydroxy-cis-vacc-11-enoyl-[acyl-carrier protein] in the cytosol. 3-oxoacyl-[acyl-carrier-protein] reductase (n-C18:1) (EC 1.1.1.100), encoded by NP_415611.1.
- (R)-3-hydroxy-cis-vacc-11-enoyl-[acyl-carrier protein] -> H2O + trans-3-cis-11-vacceoyl-[acyl-carrier protein] in the cytosol. 3-hydroxyacyl-[acyl-carrier-protein] dehydratase (n-C18:1) (EC 4.2.1.59, 4.2.1.58, 4.2.1.60, 4.2.1.61), encoded by NP_414722.1 or NP_415474.1.
- H+ + NADH + trans-3-cis-11-vacceoyl-[acyl-carrier protein] <-> NAD + Octadecenoyl-ACP in the cytosol. enoyl-[acyl-carrier-protein] reductase (NADH) (n-C18:1) (EC 1.3.1.9), encoded by NP_415804.1.
- ATP [cytosol] + CoA [cytosol] + H+ [extracellular space] + Decanoate [extracellular space] -> PPi [cytosol] + 2 H+ [cytosol] + AMP [cytosol] + Decanoyl-CoA [cytosol]. fatty-acid-CoA ligase (decanoate transport via vectoral Co-A coupling) (EC 6.2.1.2, 6.2.1.3), encoded by NP_414579.4 or NP_416319.1.
- ATP [cytosol] + CoA [cytosol] + H+ [extracellular space] + ddca [extracellular space] -> PPi [cytosol] + 2 H+ [cytosol] + AMP [cytosol] + Lauroyl-CoA [cytosol]. fatty-acid-CoA ligase (dodecanoate transport via vectoral Co-A coupling) (EC 6.2.1.2, 6.2.1.3), encoded by NP_414579.4 or NP_416319.1.
- ATP [cytosol] + CoA [cytosol] + H+ [extracellular space] + Myristic acid [extracellular space] -> PPi [cytosol] + 2 H+ [cytosol] + AMP [cytosol] + Myristoyl-CoA [cytosol]. fatty-acid-CoA ligase (tetradecanoate transport via vectoral Co-A coupling) (EC 6.2.1.2, 6.2.1.3), encoded by NP_414579.4 or NP_416319.1.
- ATP [cytosol] + CoA [cytosol] + H+ [extracellular space] + tetradecenoate [extracellular space] -> PPi [cytosol] + H+ [cytosol] + AMP [cytosol] + Tetradecenoyl-CoA [cytosol]. fatty-acid-CoA ligase (tetradecenoate transport via vectoral Co-A coupling) (EC 6.2.1.2, 6.2.1.3), encoded by NP_414579.4 or NP_416319.1.
- ATP [cytosol] + CoA [cytosol] + H+ [extracellular space] + Palmitate [extracellular space] -> PPi [cytosol] + 2 H+ [cytosol] + AMP [cytosol] + Palmitoyl-CoA [cytosol]. fatty-acid-CoA ligase (hexadecanoate transport via vectoral Co-A coupling) (EC 6.2.1.2, 6.2.1.3), encoded by NP_414579.4 or NP_416319.1.
- ATP [cytosol] + CoA [cytosol] + H+ [extracellular space] + hexadecenoate [extracellular space] -> PPi [cytosol] + H+ [cytosol] + AMP [cytosol] + Hexadecenoyl-CoA [cytosol]. fatty-acid-CoA ligase (hexadecenoate transport via vectoral Co-A coupling) (EC 6.2.1.2, 6.2.1.3), encoded by NP_414579.4 or NP_416319.1.
- ATP [cytosol] + CoA [cytosol] + H+ [extracellular space] + ocdca [extracellular space] -> PPi [cytosol] + 2 H+ [cytosol] + AMP [cytosol] + strcoa [cytosol]. fatty-acid-CoA ligase (octadecanoate transport via vectoral Co-A coupling) (EC 6.2.1.2, 6.2.1.3), encoded by NP_414579.4 or NP_416319.1.
- ATP [cytosol] + CoA [cytosol] + H+ [extracellular space] + octadecenoate [extracellular space] -> PPi [cytosol] + H+ [cytosol] + AMP [cytosol] + Octadecenoyl-CoA [cytosol]. fatty-acid-CoA ligase (octadecenoate transport via vectoral Co-A coupling) (EC 6.2.1.2, 6.2.1.3), encoded by NP_414579.4 or NP_416319.1.
- ATP [cytosol] + CoA [cytosol] + H+ [extracellular space] + Hexanoate [extracellular space] -> PPi [cytosol] + 2 H+ [cytosol] + AMP [cytosol] + Hexanoyl-CoA [cytosol]. fatty-acid-CoA ligase (hexanoate transport via vectoral Co-A coupling) (EC 6.2.1.2, 6.2.1.3), encoded by NP_414579.4 or NP_416319.1.
- ATP [cytosol] + CoA [cytosol] + H+ [extracellular space] + octanoate [extracellular space] -> PPi [cytosol] + 2 H+ [cytosol] + AMP [cytosol] + Octanoyl-CoA [cytosol]. fatty-acid-CoA ligase (octanoate transport via vectoral Co-A coupling) (EC 6.2.1.2, 6.2.1.3), encoded by NP_414579.4 or NP_416319.1.
- ATP + CoA + octadecynoate -> PPi + AMP + Octadecynoyl-CoA in the cytosol. fatty-acid--CoA ligase (octadecynoate) (EC 6.2.1.2, 6.2.1.3), encoded by NP_414579.4 or NP_416319.1.
- H2O + Octadecanoyl-ACP -> H+ + ACP + ocdca in the cytosol. fatty-acyl-ACP hydrolase (EC 3.1.2.14), encoded by NP_415027.1.
- ATP + CoA + Fatty acid (Iso-C16:1) <-> PPi + H+ + AMP + Iso-C16:1 CoA in the cytosol. fatty-acid--CoA ligase (Iso-C16:1) (EC 6.2.1.2, 6.2.1.3), encoded by NP_414579.4 or NP_416319.1.
- ATP + CoA + Fatty acid (Anteiso-C17:1) <-> PPi + H+ + AMP + Anteiso-C17:1 CoA in the cytosol. fatty-acid--CoA ligase (anteiso-C17:1) (EC 6.2.1.2, 6.2.1.3), encoded by NP_414579.4 or NP_416319.1.
- ATP + CoA + Fatty acid (Iso-C17:1) <-> PPi + H+ + AMP + Iso-C17:1 CoA in the cytosol. fatty-acid--CoA ligase (Iso-C17:1) (EC 6.2.1.2, 6.2.1.3), encoded by NP_414579.4 or NP_416319.1.
- ATP + CoA + fa1 -> PPi + AMP + Iso-C14:0 CoA in the cytosol. fatty-acid--CoA ligase (Iso-C14:0) (EC 6.2.1.2, 6.2.1.3), encoded by NP_414579.4 or NP_416319.1.
- ATP + CoA + fa4 -> PPi + AMP + Anteiso-C15:0 CoA in the cytosol. fatty-acid--CoA ligase (anteiso-C15:0) (EC 6.2.1.2, 6.2.1.3), encoded by NP_414579.4 or NP_416319.1.
- ATP + CoA + fa3 -> PPi + AMP + Iso-C15:0 CoA in the cytosol. fatty-acid--CoA ligase (Iso-C15:0) (EC 6.2.1.2, 6.2.1.3), encoded by NP_414579.4 or NP_416319.1.
- ATP + CoA + fa6 -> PPi + AMP + Iso-C16:0 CoA in the cytosol. fatty-acid--CoA ligase (Iso-C16:0) (EC 6.2.1.2, 6.2.1.3), encoded by NP_414579.4 or NP_416319.1.
- ATP + CoA + fa11 -> PPi + AMP + Iso-C17:0 CoA in the cytosol. fatty-acid--CoA ligase (Iso-C17:0) (EC 6.2.1.2, 6.2.1.3), encoded by NP_414579.4 or NP_416319.1.
- ATP + CoA + Oleate -> PPi + H+ + AMP + cis-octadec-9-enoyl-coa in the cytosol. acyl coa transferase (c18:1(c9)) (EC 6.2.1.2, 6.2.1.3), encoded by NP_414579.4 or NP_416319.1.
- 12 H+ + 8 NADPH + 4 Malonyl-acyl-carrierprotein- + Iso-C6:0 ACP -> 4 H2O + 4 CO2 + 8 NADP + 4 ACP + Iso-C14:0 ACP in the cytosol. b-ketoacyl synthetase (Iso-C14:0) (EC 2.3.1.41), encoded by NP_415613.1 or NP_416826.1.
- 12 H+ + 8 NADPH + 4 Malonyl-acyl-carrierprotein- + Iso-C7:0 ACP -> 4 H2O + 4 CO2 + 8 NADP + 4 ACP + iso-C15:0 ACP in the cytosol. b-ketoacyl synthetase (Iso-C15:0) (EC 2.3.1.41), encoded by NP_415613.1 or NP_416826.1.
- 15 H+ + 10 NADPH + 5 Malonyl-acyl-carrierprotein- + Fatty Acid (n-C5:0 ACP) -> 5 H2O + 5 CO2 + 10 NADP + 5 ACP + pentadecanoyl-ACP (n-C15:0ACP) in the cytosol. b-ketoacyl synthetase (C15:0) (EC 2.3.1.41), encoded by NP_415613.1 or NP_416826.1.
- 15 H+ + 10 NADPH + 5 Malonyl-acyl-carrierprotein- + Iso-C6:0 ACP -> 5 H2O + 5 CO2 + 10 NADP + 5 ACP + Iso-C16:0 ACP in the cytosol. b-ketoacyl synthetase (Iso-C16:0) (EC 2.3.1.41), encoded by NP_415613.1 or NP_416826.1.
- 18 H+ + 12 NADPH + 6 Malonyl-acyl-carrierprotein- + Fatty Acid (n-C5:0 ACP) -> 6 H2O + 6 CO2 + 12 NADP + 6 ACP + heptadecanoyl-ACP (n-C17:0ACP) in the cytosol. b-ketoacyl synthetase (C17:0) (EC 2.3.1.41), encoded by NP_415613.1 or NP_416826.1.
- H+ + Malonyl-acyl-carrierprotein- -> CO2 + Acetyl-ACP in the cytosol. MALONYL-ACPDECARBOX-RXN (EC 2.3.1.41), encoded by NP_415613.1 or NP_416826.1.
- H+ + Malonyl-acyl-carrierprotein- + Acetyl-ACP -> CO2 + Acetoacetyl-ACP + ACP in the cytosol. Acyl-[acyl-carrier-protein]:malonyl-[acyl-carrier-protein] C-acyltransferase (decarboxylating) (EC 2.3.1.180), encoded by NP_414579.4 or NP_415609.1 or NP_415613.1 or NP_416216.5 or NP_416319.1 or NP_416826.1.

Subsystem: palmitate biosynthesis II (type II fatty acid synthase)